# Cardiolipin Biosynthesis CL(i-15:0/25:0/a-25:0/a-25:0) (SMP0288281)

Organism: Homo sapiens
Category: Metabolite Pathway / Metabolic

## Summary
Cardiolipin (CL) is an important component of the inner mitochondrial membrane where it constitutes about 20% of the total lipid composition. It is essential for the optimal function of numerous enzymes that are involved in mitochondrial energy metabolism (Wikipedia). Cardiolipin biosynthesis occurs mainly in the mitochondria, but there also exists an alternative synthesis route for CDP-diacylglycerol that takes place in the endoplasmic reticulum. This second route may supplement this pathway. All membrane-localized enzymes are coloured dark green in the image. First, dihydroxyacetone phosphate (or glycerone phosphate) from glycolysis is used by the cytosolic enzyme glycerol-3-phosphate dehydrogenase [NAD(+)] to synthesize sn-glycerol 3-phosphate. Second, the mitochondrial outer membrane enzyme glycerol-3-phosphate acyltransferase esterifies an acyl-group to the sn-1 position of sn-glycerol 3-phosphate to form 1-acyl-sn-glycerol 3-phosphate (lysophosphatidic acid or LPA). Third, the enzyme 1-acyl-sn-glycerol-3-phosphate acyltransferase converts LPA into phosphatidic acid (PA or 1,2-diacyl-sn-glycerol 3-phosphate) by esterifying an acyl-group to the sn-2 position of the glycerol backbone. PA is then transferred to the inner mitochondrial membrane to continue cardiolipin synthesis. Fourth, magnesium-dependent phosphatidate cytidylyltransferase catalyzes the conversion of PA into CDP-diacylglycerol. Fifth, CDP-diacylglycerol--glycerol-3-phosphate 3-phosphatidyltransferase synthesizes phosphatidylglycerophosphate (PGP). Sixth, phosphatidylglycerophosphatase and protein-tyrosine phosphatase dephosphorylates PGP to form phosphatidylglycerol (PG). Last, cardiolipin synthase catalyzes the synthesis of cardiolipin by transferring a phosphatidyl group from a second CDP-diacylglycerol to PG. It requires a divalent metal cation cofactor.

## Proteins
Glycerol-3-phosphate dehydrogenase [NAD(+)], cytoplasmic (GPD1, P21695); 1-Acyl-sn-glycerol-3-phosphate acyltransferase epsilon (AGPAT5, Q9NUQ2); Phosphatidate cytidylyltransferase 2 (CDS2, O95674); CDP-diacylglycerol--glycerol-3-phosphate 3-phosphatidyltransferase, mitochondrial (PGS1, Q32NB8); Phosphatidylglycerophosphatase and protein-tyrosine phosphatase 1 (PTPMT1, Q8WUK0); Cardiolipin synthase (CRLS1, Q9UJA2); Glycerol-3-phosphate acyltransferase

## Genes in the diagram
GPAM

## Metabolites
CDP-DG(a-25:0/a-25:0); Coenzyme A; Cytidine monophosphate; Cytidine triphosphate; Dihydroxyacetone phosphate; Glycerol 3-phosphate; Hydrogen Ion; Isopentadecanoyl-CoA; LysoPA(i-15:0/0:0); NAD; NADH; Pentacosanoyl-CoA; PG(16:0/16:0); Phosphate; Pyrophosphate; Water

## Reactions among these elements
1. Dihydroxyacetone phosphate + NADH => Glycerol 3-phosphate + NAD; catalyst: Glycerol-3-phosphate dehydrogenase [NAD(+)], cytoplasmic (GPD1)
2. Isopentadecanoyl-CoA + Glycerol 3-phosphate => Coenzyme A + LysoPA(i-15:0/0:0); catalyst: Glycerol-3-phosphate acyltransferase

## References
PMID 16678169, PMID 21173190, PMID 22409430, PMID 16460752, PMID 24549054, PMID 7772607, PMID 14702039, PMID 17974005